gluconeogenesis III in Pseudomonas putida KT2440
Subsystem of RA7 (SystemsBioinformatics/pub-data), a genome-scale metabolic model of Pseudomonas putida KT2440. It holds 8 reactions and 11 genes.

- ATP + 3-phospho-D-glycerate <-> ADP + 3-phospho-D-glyceroyl-phosphate in the system. phosphoglycerate kinase;3-phosphoglycerate kinase (EC 2.7.2.3), encoded by PP_4963.
- D-glyceraldehyde 3-phosphate + NAD+ + phosphate <-> 3-phospho-D-glyceroyl-phosphate + NADH + H+ in the system. glyceraldehyde-3-phosphate dehydrogenase;glyceraldehyde 3-phosphate dehydrogenase;NAD+-dependent glyceraldehyde-3-phosphate dehydrogenase;NAD-dependent glyceraldehyde-3-phosphate dehydrogenase (EC 1.2.1.12), encoded by PP_1009 or PP_2149.
- D-glyceraldehyde 3-phosphate <-> glycerone phosphate in the system. triosephosphate isomerase;triose-phosphate isomerase;D-glyceraldehyde-3-phosphate aldose-ketose-isomerase;triose phosphate isomerase (EC 5.3.1.1), encoded by PP_4715.
- ATP + hydrogencarbonate + pyruvate -> ADP + oxaloacetate + H+ + phosphate in the system. pyruvate carboxylase (EC 6.4.1.1), encoded by PP_5346 or PP_5347.
- (S)-malate + NAD+ <-> NADH + oxaloacetate + H+ in the system. malate dehydrogenase;malate dehydrogenase (NAD);malate dehydrogenase (NAD-linked) (EC 1.1.1.37), encoded by PP_0654.
- D-glucose-6-phosphate <-> beta-D-fructofuranose 6-phosphate in the system. phosphoglucose isomerase;glucose-6-phosphate isomerase;Glucose-6-phosphate isomerase;glucose 6-phosphate isomerase;phosphohexose isomerase (EC 5.3.1.9), encoded by PP_1808 or PP_4701.
- 2-phospho-D-glycerate <-> phosphoenolpyruvate + H2O in the system. enolase;phosphoglycerate enolase;phosphopyruvate hydratase (EC 4.2.1.11), encoded by PP_1612.
- fructose 1,6-bisphosphate + H2O -> beta-D-fructofuranose 6-phosphate + phosphate in the system. fructose 1,6-bisphosphatase;fructose-1,6-bisphosphatase;fructose-1,6-biphosphate phosphatase (EC 3.1.3.11), encoded by PP_5040.